Propanoate metabolism in Aquabacterium sp. NJ1
Subsystem of 1538295.0 (lanl/friendlyNets), a genome-scale metabolic model of Aquabacterium sp. NJ1. It holds 8 reactions and 10 genes.
The model file names no subsystems; reactions are grouped by the subsystem or pathway that their identifiers have in BiGG, VMH, KEGG or MetaCyc, so a group may be only a fragment of its pathway.

- Methylisocitrate <-> Pyruvate + Succinate in the cytosol. (2S,3R)-3-hydroxybutane-1,2,3-tricarboxylate pyruvate-lyase (succinate-forming) (EC 4.1.3.30), encoded by KGM41308.1.
- Propionyladenylate + CoA -> AMP + H+ + Propionyl-CoA in the cytosol. Propionyladenylate:CoA propionyltransferase (EC 6.2.1.1, 6.2.1.17), encoded by KGM39486.1.
- H2O + Oxaloacetate + Propionyl-CoA -> 2-Methylcitrate + CoA + H+ in the cytosol. propanoyl-CoA:oxaloacetate C-propanoyltransferase (thioester-hydrolysing, 1-carboxyethyl-forming) (EC 2.3.3.5, 4.1.3.31), encoded by KGM41307.1.
- Phosphate + Propionyl-CoA <-> Propionyl phosphate + CoA in the cytosol. propanoyl-CoA:phosphate propanoyltransferase (EC 2.3.1.-, 2.3.1.222, 2.3.1.8), encoded by KGM41539.1 or KGM39921.1.
- Propionate + ATP + CoA -> ADP + Phosphate + Propionyl-CoA in the cytosol. Propanoate:CoA ligase (ADP-forming) (EC 6.2.1.13), encoded by KGM40867.1.
- Methylisocitrate <-> cis-2-Methylaconitate + H2O in the cytosol. (2S,3R)-3-Hydroxybutane-1,2,3-tricarboxylate hydro-lyase (EC 4.2.1.99), encoded by KGM41305.1 or KGM42341.1.
- Propanal + NADH + H+ <-> Optal + NAD in the cytosol. Propane-1,3-diol:NAD+ 1-oxidoreductase (EC 1.1.1.1, 1.1.1.202), encoded by KGM39358.1 or KGM39094.1.
- CoA + 2-Oxobutyrate + 2 Oxidizedferredoxin -> CO2 + H+ + Propionyl-CoA + 2 Reducedferredoxin in the cytosol. 2-oxobutanoate:ferredoxin 2-oxidoreductase (CoA-propanoylating) (EC 1.2.7.1, 1.2.7.2), no gene assigned.